Microbial metabolism in diverse environments - Acidilobus saccharovorans
KEGG pathway asc01120
Organism: Acidilobus saccharovorans (Prokaryotes > Archaea > Thermoproteota > Acidilobus)
Genes are placed on KEGG's reference pathway by orthology. The organism may not use every step.
Only part of this genome's gene assignments is listed here.
Class: Pathway map

## Methylcitrate cycle (module M00982, complete in this genome)
Step 1: Oxaloacetate + Propanoyl-CoA <=> 2-Methylcitrate. 2-Methylcitrate + CoA <=> Propanoyl-CoA + Oxaloacetate + H2O (R00931, EC 2.3.3.5). Catalysed by 2-methylcitrate synthase: ASAC_0871.
Step 2: 2-Methylcitrate <=> 2-Methyl-trans-aconitate. Reaction R11263.
Step 3: 2-Methyl-trans-aconitate <=> (Z)-But-2-ene-1,2,3-tricarboxylate. Reaction R11264.
- Alternative to steps 2-3: 2-Methylcitrate <=> (Z)-But-2-ene-1,2,3-tricarboxylate. 2-Methylcitrate <=> (Z)-But-2-ene-1,2,3-tricarboxylate + H2O (R04424, EC 4.2.1.79). Catalysed by 2-methylcitrate dehydratase: ASAC_1025.
Step 4: (Z)-But-2-ene-1,2,3-tricarboxylate <=> (2S,3R)-3-Hydroxybutane-1,2,3-tricarboxylate. (2S,3R)-3-Hydroxybutane-1,2,3-tricarboxylate <=> (Z)-But-2-ene-1,2,3-tricarboxylate + H2O (R04425, EC 4.2.1.99). Catalysed by aconitate hydratase A / 2-methylisocitrate dehydratase: ASAC_1330.
Step 5: (2S,3R)-3-Hydroxybutane-1,2,3-tricarboxylate <=> Succinate. (2S,3R)-3-Hydroxybutane-1,2,3-tricarboxylate <=> Pyruvate + Succinate (R00409, EC 4.1.3.30). Catalysed by methylisocitrate lyase: ASAC_1190.
Step 6: Succinate <=> Fumarate. Quinone + Succinate <=> Hydroquinone + Fumarate (R02164, EC 1.3.5.1). Catalysed by succinate dehydrogenase flavoprotein subunit: ASAC_1443; succinate dehydrogenase iron-sulfur subunit: ASAC_1440; succinate dehydrogenase cytochrome b subunit: ASAC_1442; succinate dehydrogenase membrane anchor subunit: ASAC_1441.
Step 7: Fumarate <=> (S)-Malate. (S)-Malate <=> Fumarate + H2O (R01082, EC 4.2.1.2). Catalysed by fumarate hydratase subunit alpha: ASAC_1277; fumarate hydratase subunit beta: ASAC_1278; fumarate hydratase, class II: ASAC_0537.
Step 8: (S)-Malate <=> Oxaloacetate. (S)-Malate + NAD+ <=> Oxaloacetate + NADH + H+ (R00342, EC 1.1.1.37). Catalysed by malate dehydrogenase: ASAC_0288.

## Pentose phosphate pathway, archaea, fructose-6P => ribose-5P (module M00580, complete in this genome)
Step 1: D-Fructose 6-phosphate <=> D-arabino-Hex-3-ulose 6-phosphate. D-arabino-Hex-3-ulose 6-phosphate <=> D-Fructose 6-phosphate (R05339, EC 5.3.1.27). Catalysed by 6-phospho-3-hexuloisomerase: ASAC_0446.
Step 2: D-arabino-Hex-3-ulose 6-phosphate <=> D-Ribulose 5-phosphate. D-Ribulose 5-phosphate + Formaldehyde <=> D-arabino-Hex-3-ulose 6-phosphate (R05338, EC 4.1.2.43). Catalysed by 3-hexulose-6-phosphate synthase: ASAC_0959.
Step 3: D-Ribulose 5-phosphate <=> D-Ribose 5-phosphate. D-Ribose 5-phosphate <=> D-Ribulose 5-phosphate (R01056, EC 5.3.1.6). Catalysed by ribose 5-phosphate isomerase A: ASAC_1049.

## Reductive citrate cycle (Arnon-Buchanan cycle) (module M00173, partly present)
Step 1: Acetyl-CoA <=> Pyruvate. 2 Reduced ferredoxin + Acetyl-CoA + CO2 + 2 H+ <=> 2 Oxidized ferredoxin + Pyruvate + CoA (R01196, EC 1.2.7.1, 1.2.7.11). Catalysed by pyruvate ferredoxin oxidoreductase alpha subunit: ASAC_0098, ASAC_1054; pyruvate ferredoxin oxidoreductase beta subunit: ASAC_0099, ASAC_1053; pyruvate ferredoxin oxidoreductase delta subunit: ASAC_0097, ASAC_1055; pyruvate ferredoxin oxidoreductase gamma subunit: ASAC_0096, ASAC_1056; 2-oxoglutarate/2-oxoacid ferredoxin oxidoreductase subunit alpha: ASAC_0875, ASAC_1291; 2-oxoglutarate/2-oxoacid ferredoxin oxidoreductase subunit beta: ASAC_0874, ASAC_1292.
Step 2: Pyruvate <=> Phosphoenolpyruvate. ATP + Pyruvate + Orthophosphate <=> AMP + Phosphoenolpyruvate + Diphosphate (R00206, EC 2.7.9.1). Catalysed by pyruvate, orthophosphate dikinase: ASAC_0739.
Step 3: Phosphoenolpyruvate <=> Oxaloacetate. Reaction R00345.
Step 4: Oxaloacetate <=> (S)-Malate. Reaction R00342 (ASAC_0288), as in step 8 of module M00982.
Step 5: (S)-Malate <=> Fumarate. Reaction R01082 (ASAC_1277, ASAC_1278, ASAC_0537), as in step 7 of module M00982.
Step 6: Fumarate <=> Succinate. Reaction R02164 (ASAC_1443, ASAC_1440, ASAC_1442, ASAC_1441), as in step 6 of module M00982.
Step 7: Succinate <=> Succinyl-CoA. ATP + Succinate + CoA <=> ADP + Orthophosphate + Succinyl-CoA (R00405, EC 6.2.1.5). Catalysed by succinyl-CoA synthetase alpha subunit: ASAC_1072; succinyl-CoA synthetase beta subunit: ASAC_1073.
Step 8: Succinyl-CoA <=> 2-Oxoglutarate. 2 Reduced ferredoxin + Succinyl-CoA + CO2 + 2 H+ <=> 2 Oxidized ferredoxin + 2-Oxoglutarate + CoA (R01197, EC 1.2.7.11, 1.2.7.3). Catalysed by 2-oxoglutarate/2-oxoacid ferredoxin oxidoreductase subunit alpha: ASAC_0875, ASAC_1291; 2-oxoglutarate/2-oxoacid ferredoxin oxidoreductase subunit beta: ASAC_0874, ASAC_1292.
Step 9: 2-Oxoglutarate <=> Isocitrate. Isocitrate + NADP+ <=> 2-Oxoglutarate + CO2 + NADPH + H+ (R00267, EC 1.1.1.42). Catalysed by isocitrate dehydrogenase: ASAC_0817.
Step 10: Isocitrate <=> cis-Aconitate. Isocitrate <=> cis-Aconitate + H2O (R01900, EC 4.2.1.3). Catalysed by aconitate hydratase: ASAC_1330.
Step 11: cis-Aconitate <=> Citrate. Citrate <=> cis-Aconitate + H2O (R01325, EC 4.2.1.3). Catalysed by aconitate hydratase: ASAC_1330.
Step 12: Citrate <=> (3S)-Citryl-CoA. Reaction R01322.
Step 13: (3S)-Citryl-CoA <=> Oxaloacetate + Acetyl-CoA. Reaction R00354.

## Dicarboxylate-hydroxybutyrate cycle (module M00374, partly present)
Step 1: Acetyl-CoA <=> Pyruvate. Reaction R01196 (ASAC_0098, ASAC_1054, ASAC_0099, ASAC_1053, ASAC_0097, ASAC_1055, ASAC_0096, ASAC_1056, ASAC_0875, ASAC_1291, ASAC_0874, ASAC_1292), as in step 1 of module M00173.
Step 2: Pyruvate <=> Phosphoenolpyruvate. Reaction R00199.
Step 3: Phosphoenolpyruvate <=> Oxaloacetate. Reaction R00345.
Step 4: Oxaloacetate <=> (S)-Malate. Reaction R00342 (ASAC_0288), as in step 8 of module M00982.
Step 5: (S)-Malate <=> Fumarate. Reaction R01082 (ASAC_1277, ASAC_1278, ASAC_0537), as in step 7 of module M00982.
Step 6: Fumarate <=> Succinate. Reaction R02164 (ASAC_1443, ASAC_1440, ASAC_1442, ASAC_1441), as in step 6 of module M00982.
Step 7: Succinate <=> Succinyl-CoA. Reaction R00405 (ASAC_1072, ASAC_1073), as in step 7 of module M00173.
Step 8: Succinyl-CoA <=> Succinate semialdehyde. Reaction R09280.
Step 9: Succinate semialdehyde <=> 4-Hydroxybutanoic acid. Reaction R09281.
Step 10: 4-Hydroxybutanoic acid <=> 4-Hydroxybutyryl-CoA. Reaction R09279.
Step 11: 4-Hydroxybutyryl-CoA <=> Crotonoyl-CoA. Reaction R10782.
Step 12: Crotonoyl-CoA <=> (S)-3-Hydroxybutanoyl-CoA. (S)-3-Hydroxybutanoyl-CoA <=> Crotonoyl-CoA + H2O (R03026, EC 4.2.1.17). Catalysed by enoyl-CoA hydratase / 3-hydroxyacyl-CoA dehydrogenase: ASAC_1031.
Step 13: (S)-3-Hydroxybutanoyl-CoA <=> Acetoacetyl-CoA. (S)-3-Hydroxybutanoyl-CoA + NAD+ <=> Acetoacetyl-CoA + NADH + H+ (R01975, EC 1.1.1.35). Catalysed by enoyl-CoA hydratase / 3-hydroxyacyl-CoA dehydrogenase: ASAC_1031.
Step 14: Acetoacetyl-CoA <=> Acetyl-CoA. 2 Acetyl-CoA <=> CoA + Acetoacetyl-CoA (R00238, EC 2.3.1.9). Catalysed by acetyl-CoA C-acetyltransferase: ASAC_0026, ASAC_0321, ASAC_1036, ASAC_1261, ASAC_1262.

## Further reactions
- (R)-Methylmalonyl-CoA <=> Succinyl-CoA (R00833, EC 5.4.99.2). Catalysed by methylmalonyl-CoA mutase, N-terminal domain: ASAC_1077; methylmalonyl-CoA mutase, C-terminal domain: ASAC_1078.
- Oxaloacetate + Acetyl-CoA <=> Citrate. Citrate + CoA <=> Acetyl-CoA + H2O + Oxaloacetate (R00351, EC 2.3.3.5). Catalysed by 2-methylcitrate synthase: ASAC_0871.
- Isocitrate <=> Oxalosuccinate. Isocitrate + NADP+ <=> Oxalosuccinate + NADPH + H+ (R01899, EC 1.1.1.42). Catalysed by isocitrate dehydrogenase: ASAC_0817.
- Oxalosuccinate <=> 2-Oxoglutarate. Oxalosuccinate <=> 2-Oxoglutarate + CO2 (R00268, EC 1.1.1.42). Catalysed by isocitrate dehydrogenase: ASAC_0817.
- 2-Oxoglutarate <=> L-Glutamate. L-Glutamate + NADP+ + H2O <=> 2-Oxoglutarate + Ammonia + NADPH + H+ (R00248, EC 1.4.1.13, 1.4.1.3). Catalysed by glutamate dehydrogenase (NAD(P)+): ASAC_1304; glutamate synthase (NADPH) small chain: ASAC_1426.
- 3-Phospho-D-glycerate <=> 3-Phospho-D-glyceroyl phosphate. ATP + 3-Phospho-D-glycerate <=> ADP + 3-Phospho-D-glyceroyl phosphate (R01512, EC 2.7.2.3). Catalysed by phosphoglycerate kinase: ASAC_0891, ASAC_1387.
- 3-Phospho-D-glyceroyl phosphate <=> D-Glyceraldehyde 3-phosphate. D-Glyceraldehyde 3-phosphate + Orthophosphate + NAD+ <=> 3-Phospho-D-glyceroyl phosphate + NADH + H+ (R01061, EC 1.2.1.59). Catalysed by glyceraldehyde-3-phosphate dehydrogenase (NAD(P)+) (phosphorylating): ASAC_0892.
- 3-Phospho-D-glyceroyl phosphate <=> D-Glyceraldehyde 3-phosphate. D-Glyceraldehyde 3-phosphate + Orthophosphate + NADP+ <=> 3-Phospho-D-glyceroyl phosphate + NADPH + H+ (R01063, EC 1.2.1.59). Catalysed by glyceraldehyde-3-phosphate dehydrogenase (NAD(P)+) (phosphorylating): ASAC_0892.
- D-Glyceraldehyde 3-phosphate <=> Glycerone phosphate (R01015, EC 5.3.1.1). Catalysed by triosephosphate isomerase (TIM): ASAC_1230.
- D-Glyceraldehyde 3-phosphate + Glycerone phosphate <=> D-Fructose 1,6-bisphosphate. D-Fructose 1,6-bisphosphate <=> Glycerone phosphate + D-Glyceraldehyde 3-phosphate (R01068, EC 4.1.2.13). Catalysed by fructose 1,6-bisphosphate aldolase/phosphatase: ASAC_1229; fructose-bisphosphate aldolase, class I: ASAC_0029.
- D-Fructose 1,6-bisphosphate <=> D-Fructose 6-phosphate. D-Fructose 1,6-bisphosphate + H2O <=> D-Fructose 6-phosphate + Orthophosphate (R00762, EC 3.1.3.11). Catalysed by fructose 1,6-bisphosphate aldolase/phosphatase: ASAC_1229.
- D-Erythrose 4-phosphate + Glycerone phosphate <=> Sedoheptulose 1,7-bisphosphate. Sedoheptulose 1,7-bisphosphate <=> Glycerone phosphate + D-Erythrose 4-phosphate (R01829, EC 4.1.2.13). Catalysed by fructose-bisphosphate aldolase, class I: ASAC_0029.
- Glycine <=> L-Serine. 5,10-Methylenetetrahydrofolate + Glycine + H2O <=> Tetrahydrofolate + L-Serine (R00945, EC 2.1.2.1). Catalysed by glycine hydroxymethyltransferase: ASAC_1235.
- Hydroxypyruvate <=> D-Glycerate. D-Glycerate + NAD+ <=> Hydroxypyruvate + NADH + H+ (R01388, EC 1.1.1.26). Catalysed by glyoxylate reductase: ASAC_0119.
- D-Glycerate <=> 2-Phospho-D-glycerate. D-Glycerate + ATP <=> 2-Phospho-D-glycerate + ADP (R08572, EC 2.7.1.165). Catalysed by glycerate 2-kinase: ASAC_1021.
- 2-Phospho-D-glycerate <=> Phosphoenolpyruvate. 2-Phospho-D-glycerate <=> Phosphoenolpyruvate + H2O (R00658, EC 4.2.1.11). Catalysed by enolase 1/2/3: ASAC_0832.
- D-Fructose 6-phosphate <=> alpha-D-Glucose 6-phosphate. alpha-D-Glucose 6-phosphate <=> D-Fructose 6-phosphate (R13199, EC 5.3.1.9). Catalysed by glucose/mannose-6-phosphate isomerase: ASAC_1207.
- alpha-D-Glucose 6-phosphate <=> beta-D-Glucose 6-phosphate (R02739, EC 5.3.1.9). Catalysed by glucose/mannose-6-phosphate isomerase: ASAC_1207.
- Acetate <=> Acetyl-CoA. ATP + Acetate + CoA <=> AMP + Diphosphate + Acetyl-CoA (R00235, EC 6.2.1.1). Catalysed by acetyl-CoA synthetase: ASAC_0539, ASAC_0597, ASAC_0997, ASAC_1260.
- CO2 <=> CO. CO + H2O + 2 Oxidized ferredoxin <=> CO2 + 2 Reduced ferredoxin + 2 H+ (R07157, EC 1.2.7.4). Catalysed by anaerobic carbon-monoxide dehydrogenase iron sulfur subunit: ASAC_0693.
- Coenzyme F420-0 <=> Coenzyme F420-1. Coenzyme F420-0 + GTP + L-Glutamate <=> Coenzyme F420-1 + GDP + Orthophosphate (R09399, EC 6.3.2.31). Catalysed by coenzyme F420-0:L-glutamate ligase / coenzyme F420-1:gamma-L-glutamate ligase: ASAC_0727.
- Coenzyme F420-1 <=> Coenzyme F420. Coenzyme F420-1 + GTP + L-Glutamate <=> Coenzyme F420 + GDP + Orthophosphate (R09400, EC 6.3.2.34). Catalysed by coenzyme F420-0:L-glutamate ligase / coenzyme F420-1:gamma-L-glutamate ligase: ASAC_0727.
- (2R)-3-Sulfolactate <=> 3-Sulfopyruvate. (2R)-3-Sulfolactate + NAD+ <=> 3-Sulfopyruvate + NADH + H+ (R07136, EC 1.1.1.37). Catalysed by malate dehydrogenase: ASAC_0288.
- D-Glyceraldehyde <=> D-Glycerate. D-Glyceraldehyde + H2O + Oxidized ferredoxin <=> D-Glycerate + H+ + Reduced ferredoxin (R08571, EC 1.2.7.5). Catalysed by aldehyde:ferredoxin oxidoreductase: ASAC_0698, ASAC_0762, ASAC_1249, ASAC_1295.
- Sulfate <=> Adenylyl sulfate. ATP + Sulfate <=> Diphosphate + Adenylyl sulfate (R00529, EC 2.7.7.4). Catalysed by sulfate adenylyltransferase: ASAC_0053.
- Adenylyl sulfate <=> 3'-Phosphoadenylyl sulfate. ATP + Adenylyl sulfate <=> ADP + 3'-Phosphoadenylyl sulfate (R00509, EC 2.7.1.25). Catalysed by adenylylsulfate kinase: ASAC_0055.
- Thiosulfate <=> Tetrathionate. 2 Thiosulfate + Decylubiquinone <=> Tetrathionate + Decylubiquinol (R07177, EC 1.8.5.2). Catalysed by thiosulfate dehydrogenase (quinone) small subunit: ASAC_0883; thiosulfate dehydrogenase (quinone) large subunit: ASAC_0882.
- Nitric oxide <=> Nitrous oxide. 2 Nitric oxide + 2 Ferrocytochrome c + 2 H+ <=> Nitrous oxide + 2 Ferricytochrome c + H2O (R00294, EC 1.7.2.5). Catalysed by nitric oxide reductase subunit B: ASAC_0647.
- Acetate <=> Acetyl-CoA. ATP + Acetate + CoA <=> ADP + Acetyl-CoA + Orthophosphate (R00229, EC 6.2.1.13). Catalysed by acetate---CoA ligase (ADP-forming): ASAC_1210.
- Glycolate <=> Glyoxylate. Glycolate + Oxygen <=> Glyoxylate + Hydrogen peroxide (R00475, EC 1.1.3.15). Catalysed by glycolate dehydrogenase FAD-linked subunit: ASAC_1338.
- Glycolate <=> Glyoxylate. Glycolate + Acceptor <=> Glyoxylate + Reduced acceptor (R00476, EC 1.1.99.14). Catalysed by glycolate dehydrogenase FAD-linked subunit: ASAC_1338.
- Glycolate <=> Glyoxylate. Glycolate + NAD+ <=> Glyoxylate + NADH + H+ (R00717, EC 1.1.1.26). Catalysed by glyoxylate reductase: ASAC_0119.
- Pyruvate <=> Phosphoenolpyruvate. ATP + Pyruvate <=> ADP + Phosphoenolpyruvate (R00200, EC 2.7.1.40). Catalysed by pyruvate kinase: ASAC_0880.
- Pyruvate <=> Acetyl-CoA. Pyruvate + CoA + NAD+ <=> Acetyl-CoA + CO2 + NADH + H+ (R00209, EC 1.2.1.104). Catalysed by dihydrolipoyl dehydrogenase: ASAC_1063, ASAC_1371.
- L-Glutamate <=> L-Glutamine. 2 L-Glutamate + NADP+ <=> L-Glutamine + 2-Oxoglutarate + NADPH + H+ (R00114, EC 1.4.1.13). Catalysed by glutamate synthase (NADPH) small chain: ASAC_1426.
- L-Glutamate <=> 2-Oxoglutarate. L-Glutamate + NAD+ + H2O <=> 2-Oxoglutarate + Ammonia + NADH + H+ (R00243, EC 1.4.1.3). Catalysed by glutamate dehydrogenase (NAD(P)+): ASAC_1304.
- 2-Oxoglutarate <=> Succinyl-CoA. 2-Oxoglutarate + CoA + NAD+ <=> Succinyl-CoA + CO2 + NADH + H+ (R08549, EC 1.2.1.105). Catalysed by dihydrolipoyl dehydrogenase: ASAC_1063, ASAC_1371.
- 4-Aminobutanoate <=> Succinate semialdehyde. 4-Aminobutanoate + 2-Oxoglutarate <=> Succinate semialdehyde + L-Glutamate (R01648, EC 2.6.1.19). Catalysed by 4-aminobutyrate aminotransferase: ASAC_0359.
- L-Glutamate <=> L-Glutamyl-tRNA(Glu). tRNA(Glu) + L-Glutamate + ATP <=> L-Glutamyl-tRNA(Glu) + Diphosphate + AMP (R05578, EC 6.1.1.17). Catalysed by glutamyl-tRNA synthetase: ASAC_0333.
- L-Glutamyl-tRNA(Glu) <=> (S)-4-Amino-5-oxopentanoate. L-Glutamyl-tRNA(Glu) + NADPH + H+ <=> (S)-4-Amino-5-oxopentanoate + tRNA(Glu) + NADP+ (R04109, EC 1.2.1.70). Catalysed by glutamyl-tRNA reductase: ASAC_0103.
- (S)-4-Amino-5-oxopentanoate <=> 5-Aminolevulinate. 5-Aminolevulinate <=> (S)-4-Amino-5-oxopentanoate (R02272, EC 5.4.3.8). Catalysed by glutamate-1-semialdehyde 2,1-aminomutase: ASAC_1204.
- 5-Aminolevulinate <=> Porphobilinogen. 2 5-Aminolevulinate <=> Porphobilinogen + 2 H2O (R00036, EC 4.2.1.24). Catalysed by porphobilinogen synthase: ASAC_0104.
- Porphobilinogen <=> Hydroxymethylbilane. 4 Porphobilinogen + H2O <=> Hydroxymethylbilane + 4 Ammonia (R00084, EC 2.5.1.61). Catalysed by hydroxymethylbilane synthase: ASAC_1203.
- Hydroxymethylbilane <=> Uroporphyrinogen III. Hydroxymethylbilane <=> Uroporphyrinogen III + H2O (R03165, EC 4.2.1.75). Catalysed by uroporphyrinogen-III synthase: ASAC_1201.
- Uroporphyrinogen III <=> Precorrin 2. 2 S-Adenosyl-L-methionine + Uroporphyrinogen III <=> 2 S-Adenosyl-L-homocysteine + Precorrin 2 (R03194, EC 2.1.1.107). Catalysed by uroporphyrin-III C-methyltransferase: ASAC_1202.
- D-Glyceraldehyde 3-phosphate <=> 3-Phospho-D-glycerate. D-Glyceraldehyde 3-phosphate + NADP+ + H2O <=> 3-Phospho-D-glycerate + NADPH + H+ (R01058, EC 1.2.1.90). Catalysed by glyceraldehyde-3-phosphate dehydrogenase [NAD(P)+]: ASAC_1423.
- D-Glyceraldehyde 3-phosphate <=> 3-Phospho-D-glycerate. D-Glyceraldehyde 3-phosphate + H2O + 2 Oxidized ferredoxin <=> 3-Phospho-D-glycerate + 2 H+ + 2 Reduced ferredoxin (R07159, EC 1.2.7.6). Catalysed by glyceraldehyde-3-phosphate dehydrogenase (ferredoxin): ASAC_0245.
- D-Glyceraldehyde 3-phosphate <=> 3-Phospho-D-glycerate. D-Glyceraldehyde 3-phosphate + NAD+ + H2O <=> 3-Phospho-D-glycerate + NADH + H+ (R10860, EC 1.2.1.90). Catalysed by glyceraldehyde-3-phosphate dehydrogenase [NAD(P)+]: ASAC_1423.
- D-Ribose 5-phosphate <=> 5-Phospho-alpha-D-ribose 1-diphosphate. ATP + D-Ribose 5-phosphate <=> AMP + 5-Phospho-alpha-D-ribose 1-diphosphate (R01049, EC 2.7.6.1). Catalysed by ribose-phosphate pyrophosphokinase: ASAC_1066.
- Hydrogen sulfide + O-Acetyl-L-serine <=> Acetate + L-Cysteine. O-Acetyl-L-serine + Hydrogen sulfide <=> L-Cysteine + Acetate (R00897, EC 2.5.1.47, 2.5.1.65). Catalysed by cysteine synthase / O-phosphoserine sulfhydrylase / cystathionine beta-synthase: ASAC_0793.
- L-Serine <=> 5,10-Methylenetetrahydromethanopterin. L-Serine + 5,6,7,8-Tetrahydromethanopterin <=> 5,10-Methylenetetrahydromethanopterin + Glycine + H2O (R09099, EC 2.1.2.1). Catalysed by glycine hydroxymethyltransferase: ASAC_1235.
- 2-Phospho-D-glycerate <=> 3-Phospho-D-glycerate (R01518, EC 5.4.2.11, 5.4.2.12). Catalysed by 2,3-bisphosphoglycerate-dependent phosphoglycerate mutase: ASAC_1494; 2,3-bisphosphoglycerate-independent phosphoglycerate mutase: ASAC_1099.
- alpha-D-Glucose 6-phosphate <=> beta-D-Fructose 6-phosphate (R02740, EC 5.3.1.9). Catalysed by glucose/mannose-6-phosphate isomerase: ASAC_1207.
- 3-Fumarylpyruvate <=> Fumarate + Pyruvate. 3-Fumarylpyruvate + H2O <=> Fumarate + Pyruvate (R01085, EC 3.7.1.5). Catalysed by acylpyruvate hydrolase: ASAC_0567.
- 4-Hydroxybenzoate <=> Phenol. 4-Hydroxybenzoate <=> Phenol + CO2 (R01238, EC 4.1.1.61). Catalysed by flavin prenyltransferase: ASAC_0031.
- Formate <=> CO2. Formate + NAD+ <=> H+ + CO2 + NADH (R00519, EC 1.17.1.9). Catalysed by formate dehydrogenase major subunit: ASAC_0614, ASAC_1397.
- L-Aspartate 4-semialdehyde <=> (2S,4S)-4-Hydroxy-2,3,4,5-tetrahydrodipicolinate. L-Aspartate 4-semialdehyde + Pyruvate <=> (2S,4S)-4-Hydroxy-2,3,4,5-tetrahydrodipicolinate + H2O (R10147, EC 4.3.3.7). Catalysed by 4-hydroxy-tetrahydrodipicolinate synthase: ASAC_0786.
- Ammonia <=> L-Glutamine. ATP + L-Glutamate + Ammonia <=> ADP + Orthophosphate + L-Glutamine (R00253, EC 6.3.1.2). Catalysed by glutamine synthetase: ASAC_0124.
- Acrylic acid <=> Propenoyl-CoA. Acetyl-CoA + Acrylic acid <=> Acetate + Propenoyl-CoA (R05509, EC 2.8.3.12). Catalysed by glutaconate CoA-transferase, subunit A: ASAC_0459; glutaconate CoA-transferase, subunit B: ASAC_0460.
- O-Succinyl-L-homoserine + Hydrogen sulfide <=> L-Homocysteine + Succinate (R01288, EC 2.5.1.48). Catalysed by cystathionine gamma-synthase: ASAC_0864.
- Hydrogen sulfide <=> Polysulfide. n Hydrogen sulfide + n Quinone <=> Polysulfide + n Hydroquinone (R10152, EC 1.8.5.4). Catalysed by sulfide:quinone oxidoreductase: ASAC_1169, ASAC_1171.
- Hydrogen sulfide <=> Sulfur. Hydrogen sulfide + NAD+ <=> Sulfur + NADH + H+ (R10419, EC 1.8.1.18). Catalysed by CoA-dependent NAD(P)H sulfur oxidoreductase: ASAC_1028, ASAC_1401.
- Hydrogen sulfide <=> Sulfur. Hydrogen sulfide + NADP+ <=> Sulfur + NADPH + H+ (R10438, EC 1.8.1.18). Catalysed by CoA-dependent NAD(P)H sulfur oxidoreductase: ASAC_1028, ASAC_1401.
- Carbamoyl phosphate <=> Ammonia + CO2. ATP + Ammonia + HCO3- <=> ADP + Carbamoyl phosphate + H2O (R00150, EC 2.7.2.2). Catalysed by carbamate kinase: ASAC_0311.
- O-Phospho-L-serine <=> L-Serine. O-Phospho-L-serine + H2O <=> L-Serine + Orthophosphate (R00582, EC 3.1.3.3). Catalysed by phosphoserine phosphatase: ASAC_0818.
- D-Fructose 1-phosphate <=> Glycerone phosphate. D-Fructose 1-phosphate <=> Glycerone phosphate + D-Glyceraldehyde (R02568, EC 4.1.2.13). Catalysed by fructose 1,6-bisphosphate aldolase/phosphatase: ASAC_1229; fructose-bisphosphate aldolase, class I: ASAC_0029.
- alpha-D-Glucose <=> beta-D-Glucose (R01602, EC 5.1.3.3). Catalysed by aldose 1-epimerase: ASAC_0461.
- beta-D-Glucose <=> beta-D-Glucose 6-phosphate. ATP + beta-D-Glucose <=> ADP + beta-D-Glucose 6-phosphate (R01600, EC 2.7.1.2). Catalysed by glucokinase: ASAC_0878.
- alpha-D-Glucose <=> alpha-D-Glucose 6-phosphate. ATP + alpha-D-Glucose <=> ADP + alpha-D-Glucose 6-phosphate (R01786, EC 2.7.1.2). Catalysed by glucokinase: ASAC_0878.
- D-Glucose 1-phosphate <=> alpha-D-Glucose 6-phosphate (R00959, EC 5.4.2.2). Catalysed by phosphomannomutase / phosphoglucomutase: ASAC_0747.
- Benzoyl phosphate <=> Benzoate. Benzoyl phosphate + H2O <=> Benzoate + Orthophosphate (R01421, EC 3.6.1.7). Catalysed by acylphosphatase: ASAC_0791.
- O-Phospho-L-homoserine <=> L-Threonine. O-Phospho-L-homoserine + H2O <=> L-Threonine + Orthophosphate (R01466, EC 4.2.3.1). Catalysed by threonine synthase: ASAC_0764, ASAC_0998.
- N-Succinyl-LL-2,6-diaminoheptanedioate <=> LL-2,6-Diaminoheptanedioate. N-Succinyl-LL-2,6-diaminoheptanedioate + H2O <=> Succinate + LL-2,6-Diaminoheptanedioate (R02734, EC 3.5.1.18). Catalysed by succinyl-diaminopimelate desuccinylase: ASAC_0931.
- L-Fuculose 1-phosphate <=> (S)-Lactaldehyde + Glycerone phosphate. L-Fuculose 1-phosphate <=> Glycerone phosphate + (S)-Lactaldehyde (R02262, EC 4.1.2.17). Catalysed by L-fuculose-phosphate aldolase: ASAC_1285.
- Lactoyl-CoA <=> (S)-Lactate. Lactoyl-CoA + Acetate <=> (S)-Lactate + Acetyl-CoA (R05508, EC 2.8.3.1). Catalysed by propionate CoA-transferase: ASAC_0546.
- 2,4-Diamino-6-nitrotoluene <=> 2,4-Diamino-6-hydroxylaminotoluene (R08034, EC 1.2.7.1). Catalysed by pyruvate ferredoxin oxidoreductase alpha subunit: ASAC_0098, ASAC_1054; pyruvate ferredoxin oxidoreductase beta subunit: ASAC_0099, ASAC_1053; pyruvate ferredoxin oxidoreductase delta subunit: ASAC_0097, ASAC_1055; pyruvate ferredoxin oxidoreductase gamma subunit: ASAC_0096, ASAC_1056; anaerobic carbon-monoxide dehydrogenase iron sulfur subunit: ASAC_0693.

## Modules complete in this genome
- Pentose phosphate pathway, archaea, fructose-6P => ribose-5P (M00580)
- Methylcitrate cycle (M00982)
- Sulfur reduction, sulfur => sulfide (M00986)

## Related pathways
- Glycolysis / Gluconeogenesis; Citrate cycle (TCA cycle); Pentose phosphate pathway; Fructose and mannose metabolism; Purine metabolism; Glycine, serine and threonine metabolism; Lysine biosynthesis; Lysine degradation; Tyrosine metabolism; Inositol phosphate metabolism; Pyruvate metabolism; Aminobenzoate degradation; Glyoxylate and dicarboxylate metabolism; Nitrotoluene degradation; Styrene degradation; Methane metabolism; Carbon fixation by Calvin cycle; Other carbon fixation pathways; Nicotinate and nicotinamide metabolism; Nitrogen metabolism; Sulfur metabolism
